A KEGG organism pathway
Organism: Sphingobium sp. SYK-6 (Prokaryotes > Bacteria > Alphaproteobacteria > Sphingobium)
Genes are placed on KEGG's reference pathway by orthology. The organism may not use every step.

## Genes
  xthA (SLG_02000): exodeoxyribonuclease III [K01142; EC 3.1.11.2]
  xthA (SLG_26280): exodeoxyribonuclease III [K01142; EC 3.1.11.2]
  xthA (SLG_36010): exodeoxyribonuclease III [K01142; EC 3.1.11.2]
  SLG_08490: DNA-3-methyladenine glycosylase II [K01247; EC 3.2.2.21]
  ligA (SLG_11790): DNA ligase [K01972; EC 6.5.1.2]
  polA (SLG_03690): DNA polymerase I [K02335; EC 2.7.7.7]
  mutY (SLG_31850): putative A/G-specific adenine glycosylase [K03575; EC 3.2.2.31]
  ung (SLG_02760): uracil-DNA glycosylase [K03648; EC 3.2.2.27]
  recJ (SLG_14360): single-stranded-DNA-specific exonuclease RecJ [K07462; EC 3.1.-.-]
  mutM (SLG_00540): formamidopyrimidine-DNA glycosylase/DNA-(apurinic or apyrimidinic site) lyase [K10563; EC 3.2.2.23, 4.2.99.18]
  nth (SLG_06760): putative endonuclease III [K10773; EC 3.2.2.-, 4.2.99.18]
  SLG_11030: uracil-DNA glycosylase [K21929; EC 3.2.2.27]
  SLG_24550: hypothetical protein [K21929; EC 3.2.2.27]
  SLG_28450: putative uracil-DNA glycosylase [K21929; EC 3.2.2.27]

The pathway described above: Base excision repair - Sphingobium sp. SYK-6
KEGG pathway ssy03410
Class: Genetic Information Processing > Replication and repair

Base excision repair (BER) is the predominant DNA damage repair pathway for the processing of small base lesions, derived from oxidation and alkylation damages. BER is normally defined as DNA repair initiated by lesion-specific DNA glycosylases and completed by either of the two sub-pathways: short-patch BER where only one nucleotide is replaced and long-patch BER where 2-13 nucleotides are replaced. Each sub-pathway of BER relies on the formation of protein complexes that assemble at the site of the DNA lesion and facilitate repair in a coordinated fashion. This process of complex formation appears to provide an increase in specificity and efficiency to the BER pathway, thereby facilitating the maintenance of genome integrity by preventing the accumulation of highly toxic repair intermediates.
